One subsystem of AGORA 1.03 Ruminococcus torques ATCC 27756, a genome-scale metabolic model of Ruminococcus torques ATCC 27756: 3 reactions and 2 genes.

1. Dimethylallyltranstransferase, EC 2.5.1.1
   Dimethylallyl diphosphate + Isopentenyl diphosphate → Geranyl diphosphate + Diphosphate  (cytosol)
   Genes: 411460.6.peg.28

2. Geranyltranstransferase, EC 2.5.1.10
   Geranyl diphosphate + Isopentenyl diphosphate → Farnesyl diphosphate + Diphosphate  (cytosol)
   Genes: 411460.6.peg.28

3. Farnesyltranstransferase, EC 2.5.1.29
   Farnesyl diphosphate + Isopentenyl diphosphate → 2-trans,6-trans,10-trans-geranylgeranyl diphosphate(3-) + Diphosphate  (cytosol)
   Genes: 411460.6.peg.133

Genes: 411460.6.peg.28, 411460.6.peg.133

Subsystem: Cholesterol metabolism